Citric Acid Cycle in Homo sapiens
Subsystem of iBM3063 (saranicolesousa/S4WC), a genome-scale metabolic model of Homo sapiens. It holds 15 reactions and 19 genes.
The model file names no subsystems; reactions are grouped by the subsystem or pathway that their identifiers have in BiGG, VMH, KEGG or MetaCyc, so a group may be only a fragment of its pathway.

- citrate ⇌ cis-aconitate + H2O in the cytosol. citrate to cis-aconitate(3-), cytoplasmic (EC 4.2.1.3), encoded by CA8. PMID 15975908. Added from model Yeast8.4.2, from metaDraft
- cis-aconitate + H2O ⇌ isocitrate in the cytosol. cis-aconitate(3-) to isocitrate (EC 4.2.1.3), encoded by CA8. PMID 15975908. Added from model Yeast8.4.2, from metaDraft
- fumarate + H2O ⇌ (S)-malate in the cytosol. fumarase, cytoplasmic (EC 4.2.1.2), encoded by EPB41. PMID 11585823, 20231875. Added from model Yeast8.4.2, from metaDraft
- (S)-malate + NAD ⇌ H+ + NADH + oxaloacetate in the cytosol. malate dehydrogenase, cytoplasmic (EC 1.1.1.37), encoded by GK. PMID 11914276. Added from model Yeast8.4.2, from metaDraft
- FADH2 + fumarate ⇌ FAD + H+ + succinate in the cytosol. soluble fumarate reductase (EC 1.3.1.6), encoded by EIF1AX. PMID 22672422. model.S(601,351) curated (PR #222);Added from model Yeast8.4.2, from metaDraft
- acetyl-CoA + H2O + oxaloacetate → citrate + CoA + H+ in the mitochondrion. citrate synthase (EC 2.3.3.1), encoded by ETV1. PMID 9140965. Added from model Yeast8.4.2, from metaDraft
- citrate ⇌ isocitrate in the mitochondrion. citrate hydroxymutase (EC 4.2.1.-), encoded by EMC8. added after new annotation (PR #142);Added from model Yeast8.4.2, from metaDraft
- isocitrate + NAD → 2-oxoglutarate + CO2 + NADH in the mitochondrion. isocitrate dehydrogenase (NAD+) (EC 1.1.1.41), encoded by GYPB and 2929. PMID 1644826. Added from model Yeast8.4.2, from metaDraft
- 2-oxoglutarate + H+ + lipoamide → CO2 + S(8)-succinyldihydrolipoamide in the mitochondrion. oxoglutarate dehydrogenase (lipoamide) (EC 1.2.4.2, 1.8.1.4, 2.3.1.61), encoded by FPR1 and ELF4 and RHOG. PMID 10224250. Added from model Yeast8.4.2, from metaDraft
- CoA + S(8)-succinyldihydrolipoamide → dihydrolipoamide + succinyl-CoA in the mitochondrion. oxoglutarate dehydrogenase (dihydrolipoamide S-succinyltransferase) (EC 1.2.4.2, 1.8.1.4, 2.3.1.61), encoded by FPR1 and ELF4 and RHOG. PMID 2178788. Added from model Yeast8.4.2, from metaDraft
- ADP + phosphate + succinyl-CoA → ATP + CoA + succinate in the mitochondrion. succinate-CoA ligase (ADP-forming) (EC 6.2.1.5), encoded by ACKR1 and AGFG1. PMID 9874242. Added from model Yeast8.4.2, from metaDraft
- succinate + ubiquinone-6 ⇌ fumarate + ubiquinol-6 in the mitochondrion. succinate dehydrogenase (ubiquinone-6) (EC 1.3.5.1), encoded by (MUC6 and MVD and IPO5) or (MUC6 and MVD and IPO5 and LMNA) or (MVD and IPO5). PMID 9929002. Added from model Yeast8.4.2, from metaDraft
- fumarate + H2O ⇌ (S)-malate in the mitochondrion. fumarase (EC 4.2.1.2), encoded by EPB41. PMID 9627400. Added from model Yeast8.4.2, from metaDraft
- (S)-malate + NAD ⇌ H+ + NADH + oxaloacetate in the mitochondrion. malate dehydrogenase (EC 1.1.1.37), encoded by HPCA. PMID 9175438. Added from model Yeast8.4.2, from metaDraft
- isocitrate + NADP(+) → 2-oxoglutarate + CO2 + NADPH in the mitochondrion. isocitrate dehydrogenase (EC 1.1.1.42), encoded by FUCA1. PMID 1989987, 8099357. Added from model Yeast8.4.2, from metaDraft